One subsystem of L_lactis_NZ9000 (DriesClose/Validation-PaRMMoSaHN), a genome-scale metabolic model of an organism or community that the file does not name: 11 reactions and 9 genes.

- ATP + PRPP → PPi + H+ + Phosphoribosyl-ATP in the cytosol. 1-(5-phospho-D-ribosyl)-ATP:diphosphate phospho-alpha-D-ribosyl-transferase (EC 2.4.2.17), encoded by KDHFCO_06785.
- H2O + Phosphoribosyl-ATP → PPi + 2 H+ + Phosphoribosyl-AMP in the cytosol. Phosphoribosyl-ATP pyrophosphohydrolase (EC 3.6.1.31), encoded by KDHFCO_06750.
- H2O + Phosphoribosyl-AMP ⇌ phosphoribosylformiminoaicar-phosphate in the cytosol. 1-(5-phospho-D-ribosyl)-AMP 1,6-hydrolase (EC 3.5.4.19), encoded by KDHFCO_06750.
- H+ + phosphoribosylformiminoaicar-phosphate ⇌ phosphoribulosylformimino-AICAR-phosphate in the cytosol. N-(5'-Phospho-D-ribosylformimino)-5-amino-1- (5''-phospho-D-ribosyl)-4-imidazolecarboxamide ketol-isomerase (EC 5.3.1.16), encoded by KDHFCO_06760.
- 2 H+ + L-Glutamate + D-erythro-imidazol-glycerol-phosphate + AICAR ⇌ L-Glutamine + phosphoribulosylformimino-AICAR-phosphate in the cytosol. Imidazole-glycerol-3-phosphate synthase (EC 4.3.2.10), encoded by KDHFCO_06755 and KDHFCO_06765.
- H2O + L-histidinol-phosphate → Phosphate + L-Histidinol in the cytosol. L-Histidinol-phosphate phosphohydrolase (EC 3.1.3.15), encoded by KDHFCO_06745.
- H2O + 2 NAD + L-Histidinol → 3 H+ + 2 NADH + L-Histidine in the cytosol. L-Histidinol:NAD+ oxidoreductase (EC 1.1.1.23), encoded by KDHFCO_06780.
- NAD + L-Histidinol ⇌ H+ + NADH + L-Histidinal in the cytosol. L-Histidinol:NAD+ oxidoreductase (EC 1.1.1.23), encoded by KDHFCO_06780.
- H2O + NAD + L-Histidinal → 2 H+ + NADH + L-Histidine in the cytosol. L-Histidinal:NAD+ oxidoreductase (EC 1.1.1.23), encoded by KDHFCO_06780.
- 2-Oxoglutarate + L-histidinol-phosphate ⇌ L-Glutamate + imidazole acetol-phosphate in the cytosol. 5-Amino-2-oxopentanoate:2-oxoglutarate aminotransferase (EC 2.6.1.9), encoded by KDHFCO_06795.
- D-erythro-imidazol-glycerol-phosphate → H2O + imidazole acetol-phosphate in the cytosol. D-erythro-1-(Imidazol-4-yl)glycerol 3-phosphate hydro-lyase (EC 4.2.1.19), encoded by KDHFCO_06775.

Genes: KDHFCO_06785, KDHFCO_06780, KDHFCO_06745, KDHFCO_06795, KDHFCO_06775, KDHFCO_06750, KDHFCO_06755, KDHFCO_06765, KDHFCO_06760

Subsystem: L-histidine biosynthesis